1122157.5 (emmamglass/ProbioticsAndWomensHealth): Chloroalkane and chloroalkene degradation
Organism: Laribacter hongkongensis DSM 14985
7 reactions and 8 genes.
The model file names no subsystems; reactions are grouped by the subsystem or pathway that their identifiers have in BiGG, VMH, KEGG or MetaCyc, so a group may be only a fragment of its pathway.
Identifiers like bxe:Bxe_A0172 are KEGG genes, often of other species, which seem to stand in for this genome's matching genes.

1. Chloroacetaldehyde:NAD+ oxidoreductase, EC 1.2.1.-, 1.2.1.3
   2-Chloroethanal + H2O + NAD ⇌ Chloroacetic acid + NADH + 2 H+  (cytosol)
   Genes: bxe:Bxe_A0172 or sld:T261_0279

2. Reduced Ferredoxin:Acetylene Oxidoreductase (Atp-Hydrolysing), EC 1.18.6.1
   Ethyne + H2O + ATP + H+ + Reducedferredoxin ⇌ Ethylene + ADP + Phosphate + Oxidizedferredoxin  (cytosol)
   Genes: rru:Rru_A1010 or fva:FV113G1_32030 or mig:Metig_1419

3. cis-1,3-Dichloropropene chlorohydrolase, EC 3.8.1.5
   cis-1,3-Dichloropropene + H2O ⇌ H+ + Cl- + cis-3-Chloro-2-propene-1-ol  (cytosol)
   Genes: dia:Dtpsy_1592

4. 1,2-Dichloroethane halidohydrolase, EC 3.8.1.5
   Dutch liquid + H2O ⇌ 2-Chloroethanol + H+ + Cl-  (cytosol)
   Genes: dia:Dtpsy_1592

5. trans-1,3-Dichloropropene chlorohydrolase, EC 3.8.1.5
   trans-1,3-Dichloropropene + H2O ⇌ trans-3-Chloro-2-propene-1-ol + H+ + Cl-  (cytosol)
   Genes: dia:Dtpsy_1592

6. cis-3-Chloro-2-propene-1-ol:NAD+ oxidoreductase, EC 1.1.1.1
   cis-3-Chloro-2-propene-1-ol + NAD ⇌ NADH + H+ + cis-3-Chloroallyl aldehyde  (cytosol)
   Genes: lhk:LHK_02379 or rpa:RPA2018

7. rxn06890, EC 1.2.1.3
   cis-3-Chloroallyl aldehyde + H2O → cis-3-Chloroacrylic acid + 3 H+  (cytosol)
   Genes: bxe:Bxe_A0172 or sld:T261_0279